One subsystem of AGORA2 Acinetobacter baumannii ABNIH26, a genome-scale metabolic model of Acinetobacter baumannii ABNIH26, version 2.01: 13 reactions and 13 genes.

1. 3,4-Dihydroxy-2-butanone-4-phosphate synthase, EC 4.1.99.12
   D-ribulose 5-phosphate(2-) → 3,4-dihydroxy-2-butanone 4-phosphate + Formate + H+  (cytosol)
   Genes: 1224166.3."2100_6.peg or 1224166.3.3369_6".peg
   MetaNetX MNXR26412

2. riboflavin synthase, EC 2.5.1.9
   4-(1-D-Ribitylamino)-5-aminouracil + 3,4-dihydroxy-2-butanone 4-phosphate → 6,7-Dimethyl-8-(1-D-ribityl)lumazine + 2 H2O + phosphate  (cytosol)
   Genes: 1224166.3.3368_8.peg
   MetaNetX MNXR82301

3. riboflavin synthase, EC 2.5.1.9
   2 6,7-Dimethyl-8-(1-D-ribityl)lumazine → 4-(1-D-Ribitylamino)-5-aminouracil + Riboflavin  (cytosol)
   Genes: 1224166.3.490_10.peg
   MetaNetX MNXR84099

4. Riboflavin Kinase, EC 2.7.1.26
   ATP + Riboflavin → ADP + FMN + H+  (cytosol)
   Genes: 1224166.3.90_17_19.peg
   KEGG R00549; MetaNetX MNXR103429

5. FMN Adenylyltransferase, EC 2.7.7.2
   ATP + FMN + H+ → FAD + Diphosphate  (cytosol)
   Genes: 1224166.3.90_17_19.peg
   Rhea 17240; KEGG R00161; MetaNetX MNXR95501

6. FMN reductase, EC 1.5.1.29
   FMN + H+ + NADH → Reduced FMN + NAD+  (cytosol)
   Genes: ABNIH26_RS37065
   MetaNetX MNXR69003

7. diaminohydroxyphosphoribosylaminopryrimidine deaminase (25drapp), EC 3.5.4.26
   2,5-Diamino-6-(ribosylamino)-4-(3H)-pyrimidinone 5-phosphate + H2O + H+ → 5-Amino-6-(5-phosphoribosylamino)uracil + Ammonium  (cytosol)
   Genes: 1224166.3.488_2_5.peg

8. 5-amino-6-(5-phosphoribosylamino)uracil reductase, EC 1.1.1.193
   5-Amino-6-(5-phosphoribosylamino)uracil + H+ + NADPH → 5-Amino-6-(5-phosphoribitylamino)uracil + NADP+  (cytosol)
   Genes: 1224166.3.488_2_5.peg
   MetaNetX MNXR745

9. pyrimidine phosphatase, EC 3.1.3.-
   5-Amino-6-(5-phosphoribitylamino)uracil + H2O → 4-(1-D-Ribitylamino)-5-aminouracil + phosphate  (cytosol)
   MetaNetX MNXR4352

10. GTP cyclohydrolase II, EC 3.5.4.25
   GTP + 3 H2O → 2,5-Diamino-6-hydroxy-4-(5-phosphoribosylamino)-pyrimidine + Formate + 2 H+ + Diphosphate  (cytosol)
   Genes: 1224166.3."3369_6.peg or 1224166.3.3651".peg
   MetaNetX MNXR2835

11. diaminohydroxyphosphoribosylaminopyrimidine deaminase, EC 3.5.4.26
   2,5-Diamino-6-hydroxy-4-(5-phosphoribosylamino)-pyrimidine + H2O + H+ → 5-Amino-6-(5-phosphoribosylamino)uracil + Ammonium  (cytosol)
   Genes: ABNIH26_RS22290 and ABNIH26_RS22290
   MetaNetX MNXR82287

12. GTP diphosphokinase, EC 2.7.6.5
   ATP + GTP → AMP + Guanosine 3-diphosphate 5-triphosphate + H+  (cytosol)
   Genes: ABNIH26_RS24015 or ABNIH26_RS37730
   MetaNetX MNXR69192

13. 5-Nucleotidase (dTMP), EC 3.1.3.35, 3.1.3.5, 3.1.3.89
   H2O + NMN → phosphate + N-Ribosylnicotinamide  (cytosol)
   Genes: ABNIH26_RS25570
   MetaNetX MNXR15016

Genes: 1224166.3.488_2_5.peg, 1224166.3."2100_6.peg, 1224166.3.3369_6".peg, ABNIH26_RS22290, 1224166.3.90_17_19.peg, ABNIH26_RS37065, 1224166.3."3369_6.peg, 1224166.3.3651".peg, ABNIH26_RS24015, ABNIH26_RS37730, ABNIH26_RS25570, 1224166.3.3368_8.peg, 1224166.3.490_10.peg

Subsystem: Vitamin B2 metabolism